mbry_add_from_modelseed_3 (xinlia/BuildGEM): Sulfur metabolism
Organism: Methylocystis bryophila
11 reactions.
The model file names no subsystems; reactions are grouped by the subsystem or pathway that their identifiers have in BiGG, VMH, KEGG or MetaCyc, so a group may be only a fragment of its pathway.

1. 3'-Phospho-5'-adenylyl sulfate 3'-phosphohydrolase (rxn00360_c0), EC 3.1.3.7
   H2O + 3-phosphoadenylylsulfate => Phosphate + APS  (cytosol)

2. adenosine 3',5'-bisphosphate,sulfite:oxidized-thioredoxin oxidoreductase (3'-phosphoadenosine-5'-phosphosulfate -forming) (rxn05239_c0), EC 1.8.4.8
   3-phosphoadenylylsulfate + trdrd => Adenosine 3-5-bisphosphate + H+ + Sulfite + trdox  (cytosol)

3. hydrogen-sulfide:NADP+ oxidoreductase (rxn00623_c0), EC 1.8.1.2, 1.8.2.2
   3 H2O + 3 NADP + H2S <=> 3 NADPH + 3 H+ + Sulfite  (cytosol)

4. nan (rxn40080_c0)
   Dimethyl sulfone + 2 O2 + 2 FMNH2 => methanesulfonate + 2 H2O + 2 FMN + Formaldehyde + H+  (cytosol)

5. methanesulfonate,NADH:oxygen oxidoreductase (rxn16355_c0), EC 1.14.13.111
   NADH + O2 + H+ + methanesulfonate => H2O + NAD + Formaldehyde + Sulfite  (cytosol)

6. FMNH2-dependent monooxygenase (methanesulfonate) (rxn08468_c0), EC 1.14.14.34
   O2 + FMNH2 + methanesulfonate => H2O + FMN + Formaldehyde + Sulfite  (cytosol)

7. Methanethiol:oxygen oxidoreductase (rxn01350_c0), EC 1.8.3.4
   H2O + O2 + MTTL => H2O2 + Formaldehyde + H+ + H2S  (cytosol)

8. sulfide:quinone oxidoreductase (rxn40041_c0), EC 1.8.5.-
   H2S + C15602 + H+ => (Sulfide)n + Reduced quinone  (cytosol)

9. thiosulfate:cyanide sulfurtranserase (rxn01416_c0), EC 2.8.1.1
   HCN + H2S2O3 => Thiocyanate + H+ + Sulfite  (cytosol)

10. nan (rxn40040_c0)
   5 H2O + 8 Cytochrome c3+ + H2S2O3 => 2 Sulfate + 11 H+ + 8 Cytochrome c2+  (cytosol)

11. alkanesulfonate, reduced-FMN:oxygen oxidoreductase (rxn07204_c0), EC 1.14.14.5
   Alkanesulfonate + O2 + FMNH2 => H2O + FMN + Sulfite + RCHO  (cytosol)